# Cardiolipin Biosynthesis CL(12:0/10:0(3-OH)/12:0/10:0(3-OH)) (SMP0671749)

Organism: Escherichia coli DORA_B_14
Category: Metabolite Pathway / Metabolic
Propagated by homology from SMP0641382

## Summary
Phospholipids are membrane components in E. coli. The major phospholipids of E. coli are phosphatidylethanolamine, phosphatidylglycerol, and cardiolipin. All phospholipids contain sn-glycerol-3-phosphate esterified with fatty acids at the sn-1 and sn-2 positions. The reaction starts from a glycerone phosphate (dihydroxyacetone phosphate) produced in glycolysis. The glycerone phosphate is transformed into an sn-glycerol 3-phosphate (glycerol 3 phosphate) by NADPH-driven glycerol-3-phosphate dehydrogenase. sn-Glycerol 3-phosphate is transformed to a 1-acyl-sn-glycerol 3-phosphate (lysophosphatidic acid). This can be achieved by an sn-glycerol-3-phosphate acyltransferase that interacts either with a long-chain acyl-CoA or with an acyl-[acp]. The 1-acyl-sn-glycerol 3-phosphate is transformed into a 1,2-diacyl-sn-glycerol 3-phosphate (phosphatidic acid) through a 1-acylglycerol-3-phosphate O-acyltransferase. This compound is then converted into a CPD-diacylglycerol through a CTP phosphatidate cytididyltransferase. CPD-diacylglycerol can be transformed either into an L-1-phosphatidylserine or an L-1-phosphatidylglycerol-phosphate through a phosphatidylserine synthase or a phosphatidylglycerophosphate synthase, respectively. The L-1-phosphatidylserine transforms into L-1-phosphatidylethanolamine through a phosphatidylserine decarboxylase. On the other hand, L-1-phosphatidylglycerol-phosphate gets transformed into an L-1-phosphatidyl-glycerol through a phosphatidylglycerophosphatase. These 2 products combine to produce a cardiolipin and an ethanolamine. The L-1 phosphatidyl-glycerol can also interact with cardiolipin synthase resulting in a glycerol and a cardiolipin.

## References
PMID 8041620, PMID 9278503, PMID 16738553, PMID 10074094, PMID 6251087, PMID 6997313, PMID 1557036, PMID 2995358, PMID 2002065, PMID 9205837, PMID 3042771, PMID 7610040, PMID 2846511, PMID 8940025, PMID 9097039, PMID 2846510, PMID 8905232